A KEGG organism pathway
Organism: Oryctolagus cuniculus (rabbit) (Eukaryotes > Animals > Mammals > Lagomorpha)
Genes are placed on KEGG's reference pathway by orthology. The organism may not use every step.

[Reaction sequence 1]
1. Palmitoyl-CoA => trans-Hexadec-2-enoyl-CoA. Palmitoyl-CoA + FAD <=> trans-Hexadec-2-enoyl-CoA + FADH2 (R01279, EC 1.3.3.6, 1.3.8.7, 1.3.8.8, 1.3.8.9). Catalysed by acyl-CoA oxidase: ACOX1 (100338450), ACOX3 (103347455); acyl-CoA dehydrogenase: ACADM (100347504); long-chain-acyl-CoA dehydrogenase: ACADL (100358521); very long chain acyl-CoA dehydrogenase: ACADVL (100346654).
2. trans-Hexadec-2-enoyl-CoA <=> (S)-3-Hydroxyhexadecanoyl-CoA. (S)-3-Hydroxyhexadecanoyl-CoA <=> trans-Hexadec-2-enoyl-CoA + H2O (R04738, EC 4.2.1.17). Catalysed by enoyl-CoA hydratase: ECHS1 (100341040); enoyl-CoA hydratase / 3-hydroxyacyl-CoA dehydrogenase / 3,2-trans-enoyl-CoA isomerase: EHHADH (100346381); enoyl-CoA hydratase / long-chain 3-hydroxyacyl-CoA dehydrogenase: HADHA (100355022).
3. (S)-3-Hydroxyhexadecanoyl-CoA <=> 3-Oxopalmitoyl-CoA. (S)-3-Hydroxyhexadecanoyl-CoA + NAD+ <=> 3-Oxopalmitoyl-CoA + NADH + H+ (R04737, EC 1.1.1.211, 1.1.1.35). Catalysed by 3-hydroxyacyl-CoA dehydrogenase: HADH (100352945); enoyl-CoA hydratase / 3-hydroxyacyl-CoA dehydrogenase / 3,2-trans-enoyl-CoA isomerase: EHHADH; enoyl-CoA hydratase / long-chain 3-hydroxyacyl-CoA dehydrogenase: HADHA.
4. 3-Oxopalmitoyl-CoA <=> Tetradecanoyl-CoA + Acetyl-CoA. Tetradecanoyl-CoA + Acetyl-CoA <=> CoA + 3-Oxopalmitoyl-CoA (R03991, EC 2.3.1.16). Catalysed by acetyl-CoA acyltransferase 2: ACAA2 (100339733); acetyl-CoA acyltransferase: 100347496, HADHB (100355110); acetyl-CoA acyltransferase 1: ACAA1 (100340554).
5. Tetradecanoyl-CoA => trans-Tetradec-2-enoyl-CoA. Tetradecanoyl-CoA + FAD <=> trans-Tetradec-2-enoyl-CoA + FADH2 (R03990, EC 1.3.3.6, 1.3.8.7, 1.3.8.8, 1.3.8.9). Catalysed by acyl-CoA oxidase: ACOX1, ACOX3; acyl-CoA dehydrogenase: ACADM; long-chain-acyl-CoA dehydrogenase: ACADL; very long chain acyl-CoA dehydrogenase: ACADVL.
6. trans-Tetradec-2-enoyl-CoA <=> (S)-3-Hydroxytetradecanoyl-CoA. (S)-3-Hydroxytetradecanoyl-CoA <=> trans-Tetradec-2-enoyl-CoA + H2O (R04740, EC 4.2.1.17). Catalysed by enoyl-CoA hydratase: ECHS1; enoyl-CoA hydratase / 3-hydroxyacyl-CoA dehydrogenase / 3,2-trans-enoyl-CoA isomerase: EHHADH; enoyl-CoA hydratase / long-chain 3-hydroxyacyl-CoA dehydrogenase: HADHA.
7. (S)-3-Hydroxytetradecanoyl-CoA <=> 3-Oxotetradecanoyl-CoA. (S)-3-Hydroxytetradecanoyl-CoA + NAD+ <=> 3-Oxotetradecanoyl-CoA + NADH (R04739, EC 1.1.1.211, 1.1.1.35). Catalysed by 3-hydroxyacyl-CoA dehydrogenase: HADH; enoyl-CoA hydratase / 3-hydroxyacyl-CoA dehydrogenase / 3,2-trans-enoyl-CoA isomerase: EHHADH; enoyl-CoA hydratase / long-chain 3-hydroxyacyl-CoA dehydrogenase: HADHA.
8. 3-Oxotetradecanoyl-CoA <=> Lauroyl-CoA + Acetyl-CoA. Lauroyl-CoA + Acetyl-CoA <=> CoA + 3-Oxotetradecanoyl-CoA (R03858, EC 2.3.1.16). Catalysed by acetyl-CoA acyltransferase 2: ACAA2; acetyl-CoA acyltransferase: 100347496, HADHB; acetyl-CoA acyltransferase 1: ACAA1.
9. Lauroyl-CoA => 2-trans-Dodecenoyl-CoA. Lauroyl-CoA + FAD <=> 2-trans-Dodecenoyl-CoA + FADH2 (R03857, EC 1.3.3.6, 1.3.8.7, 1.3.8.8). Catalysed by acyl-CoA oxidase: ACOX1, ACOX3; acyl-CoA dehydrogenase: ACADM; long-chain-acyl-CoA dehydrogenase: ACADL.
10. 2-trans-Dodecenoyl-CoA <=> (S)-3-Hydroxydodecanoyl-CoA. (S)-3-Hydroxydodecanoyl-CoA <=> 2-trans-Dodecenoyl-CoA + H2O (R04170, EC 4.2.1.17). Catalysed by enoyl-CoA hydratase: ECHS1; enoyl-CoA hydratase / 3-hydroxyacyl-CoA dehydrogenase / 3,2-trans-enoyl-CoA isomerase: EHHADH; enoyl-CoA hydratase / long-chain 3-hydroxyacyl-CoA dehydrogenase: HADHA.
11. (S)-3-Hydroxydodecanoyl-CoA <=> 3-Oxododecanoyl-CoA. (S)-3-Hydroxydodecanoyl-CoA + NAD+ <=> 3-Oxododecanoyl-CoA + NADH + H+ (R04741, EC 1.1.1.211, 1.1.1.35). Catalysed by 3-hydroxyacyl-CoA dehydrogenase: HADH; enoyl-CoA hydratase / 3-hydroxyacyl-CoA dehydrogenase / 3,2-trans-enoyl-CoA isomerase: EHHADH; enoyl-CoA hydratase / long-chain 3-hydroxyacyl-CoA dehydrogenase: HADHA.
12. 3-Oxododecanoyl-CoA <=> Decanoyl-CoA + Acetyl-CoA. Decanoyl-CoA + Acetyl-CoA <=> CoA + 3-Oxododecanoyl-CoA (R04742, EC 2.3.1.16). Catalysed by acetyl-CoA acyltransferase 2: ACAA2; acetyl-CoA acyltransferase: 100347496, HADHB; acetyl-CoA acyltransferase 1: ACAA1.
13. Decanoyl-CoA => trans-Dec-2-enoyl-CoA. Decanoyl-CoA + FAD <=> trans-Dec-2-enoyl-CoA + FADH2 (R04754, EC 1.3.3.6, 1.3.8.7, 1.3.8.8). Catalysed by acyl-CoA oxidase: ACOX1, ACOX3; acyl-CoA dehydrogenase: ACADM; long-chain-acyl-CoA dehydrogenase: ACADL.
14. trans-Dec-2-enoyl-CoA <=> (S)-Hydroxydecanoyl-CoA. (S)-Hydroxydecanoyl-CoA <=> trans-Dec-2-enoyl-CoA + H2O (R04744, EC 4.2.1.17). Catalysed by enoyl-CoA hydratase: ECHS1; enoyl-CoA hydratase / 3-hydroxyacyl-CoA dehydrogenase / 3,2-trans-enoyl-CoA isomerase: EHHADH; enoyl-CoA hydratase / long-chain 3-hydroxyacyl-CoA dehydrogenase: HADHA.
15. (S)-Hydroxydecanoyl-CoA <=> 3-Oxodecanoyl-CoA. (S)-Hydroxydecanoyl-CoA + NAD+ <=> 3-Oxodecanoyl-CoA + NADH + H+ (R04743, EC 1.1.1.211, 1.1.1.35). Catalysed by 3-hydroxyacyl-CoA dehydrogenase: HADH; enoyl-CoA hydratase / 3-hydroxyacyl-CoA dehydrogenase / 3,2-trans-enoyl-CoA isomerase: EHHADH; enoyl-CoA hydratase / long-chain 3-hydroxyacyl-CoA dehydrogenase: HADHA.
16. 3-Oxodecanoyl-CoA <=> Octanoyl-CoA + Acetyl-CoA. Octanoyl-CoA + Acetyl-CoA <=> CoA + 3-Oxodecanoyl-CoA (R03778, EC 2.3.1.16). Catalysed by acetyl-CoA acyltransferase 2: ACAA2; acetyl-CoA acyltransferase: 100347496, HADHB; acetyl-CoA acyltransferase 1: ACAA1.
17. Octanoyl-CoA => trans-Oct-2-enoyl-CoA. Octanoyl-CoA + FAD <=> trans-Oct-2-enoyl-CoA + FADH2 (R03777, EC 1.3.3.6, 1.3.8.7, 1.3.8.8). Catalysed by acyl-CoA oxidase: ACOX1, ACOX3; acyl-CoA dehydrogenase: ACADM; long-chain-acyl-CoA dehydrogenase: ACADL.
18. trans-Oct-2-enoyl-CoA <=> (S)-3-Hydroxyoctanoyl-CoA. (S)-3-Hydroxyoctanoyl-CoA <=> trans-Oct-2-enoyl-CoA + H2O (R04746, EC 4.2.1.17). Catalysed by enoyl-CoA hydratase: ECHS1; enoyl-CoA hydratase / 3-hydroxyacyl-CoA dehydrogenase / 3,2-trans-enoyl-CoA isomerase: EHHADH; enoyl-CoA hydratase / long-chain 3-hydroxyacyl-CoA dehydrogenase: HADHA.
19. (S)-3-Hydroxyoctanoyl-CoA <=> 3-Oxooctanoyl-CoA. (S)-3-Hydroxyoctanoyl-CoA + NAD+ <=> 3-Oxooctanoyl-CoA + NADH + H+ (R04745, EC 1.1.1.211, 1.1.1.35). Catalysed by 3-hydroxyacyl-CoA dehydrogenase: HADH; enoyl-CoA hydratase / 3-hydroxyacyl-CoA dehydrogenase / 3,2-trans-enoyl-CoA isomerase: EHHADH; enoyl-CoA hydratase / long-chain 3-hydroxyacyl-CoA dehydrogenase: HADHA.
20. 3-Oxooctanoyl-CoA <=> Hexanoyl-CoA + Acetyl-CoA. Hexanoyl-CoA + Acetyl-CoA <=> CoA + 3-Oxooctanoyl-CoA (R04747, EC 2.3.1.16). Catalysed by acetyl-CoA acyltransferase 2: ACAA2; acetyl-CoA acyltransferase: 100347496, HADHB; acetyl-CoA acyltransferase 1: ACAA1.
21. Hexanoyl-CoA => trans-Hex-2-enoyl-CoA. Hexanoyl-CoA + FAD <=> trans-Hex-2-enoyl-CoA + FADH2 (R04751, EC 1.3.3.6, 1.3.8.1, 1.3.8.5, 1.3.8.7, 1.3.8.8). Catalysed by acyl-CoA oxidase: ACOX1, ACOX3; butyryl-CoA dehydrogenase: ACADS (100352290), ACADS (127488121); acyl-CoA dehydrogenase: ACADM; long-chain-acyl-CoA dehydrogenase: ACADL; short-chain 2-methylacyl-CoA dehydrogenase: ACADSB (100351868).
22. trans-Hex-2-enoyl-CoA <=> (S)-Hydroxyhexanoyl-CoA. (S)-Hydroxyhexanoyl-CoA <=> trans-Hex-2-enoyl-CoA + H2O (R04749, EC 4.2.1.17). Catalysed by enoyl-CoA hydratase: ECHS1; enoyl-CoA hydratase / 3-hydroxyacyl-CoA dehydrogenase / 3,2-trans-enoyl-CoA isomerase: EHHADH; enoyl-CoA hydratase / long-chain 3-hydroxyacyl-CoA dehydrogenase: HADHA.
23. (S)-Hydroxyhexanoyl-CoA <=> 3-Oxohexanoyl-CoA. (S)-Hydroxyhexanoyl-CoA + NAD+ <=> 3-Oxohexanoyl-CoA + NADH + H+ (R04748, EC 1.1.1.211, 1.1.1.35). Catalysed by 3-hydroxyacyl-CoA dehydrogenase: HADH; enoyl-CoA hydratase / 3-hydroxyacyl-CoA dehydrogenase / 3,2-trans-enoyl-CoA isomerase: EHHADH; enoyl-CoA hydratase / long-chain 3-hydroxyacyl-CoA dehydrogenase: HADHA.
24. 3-Oxohexanoyl-CoA <=> Butanoyl-CoA + Acetyl-CoA. Acetyl-CoA + Butanoyl-CoA <=> CoA + 3-Oxohexanoyl-CoA (R01177, EC 2.3.1.16, 2.3.1.9). Catalysed by acetyl-CoA C-acetyltransferase: ACAT2 (100340500), ACAT1 (100350797); acetyl-CoA acyltransferase 2: ACAA2; acetyl-CoA acyltransferase: 100347496, HADHB; acetyl-CoA acyltransferase 1: ACAA1.
25. Butanoyl-CoA <=> Crotonoyl-CoA. Butanoyl-CoA + FAD <=> FADH2 + Crotonoyl-CoA (R01175, EC 1.3.3.6, 1.3.8.1, 1.3.8.7). Catalysed by acyl-CoA oxidase: ACOX1, ACOX3; butyryl-CoA dehydrogenase: ACADS; acyl-CoA dehydrogenase: ACADM; short-chain 2-methylacyl-CoA dehydrogenase: ACADSB.
26. Crotonoyl-CoA <=> (S)-3-Hydroxybutanoyl-CoA. (S)-3-Hydroxybutanoyl-CoA <=> Crotonoyl-CoA + H2O (R03026, EC 4.2.1.17). Catalysed by enoyl-CoA hydratase: ECHS1; enoyl-CoA hydratase / 3-hydroxyacyl-CoA dehydrogenase / 3,2-trans-enoyl-CoA isomerase: EHHADH; enoyl-CoA hydratase / long-chain 3-hydroxyacyl-CoA dehydrogenase: HADHA.
27. (S)-3-Hydroxybutanoyl-CoA <=> Acetoacetyl-CoA. (S)-3-Hydroxybutanoyl-CoA + NAD+ <=> Acetoacetyl-CoA + NADH + H+ (R01975, EC 1.1.1.35). Catalysed by 3-hydroxyacyl-CoA dehydrogenase: HADH; enoyl-CoA hydratase / 3-hydroxyacyl-CoA dehydrogenase / 3,2-trans-enoyl-CoA isomerase: EHHADH.
28. Acetoacetyl-CoA <=> Acetyl-CoA. 2 Acetyl-CoA <=> CoA + Acetoacetyl-CoA (R00238, EC 2.3.1.16, 2.3.1.9). Catalysed by acetyl-CoA C-acetyltransferase: ACAT2, ACAT1; acetyl-CoA acyltransferase 2: ACAA2; acetyl-CoA acyltransferase: 100347496, HADHB; acetyl-CoA acyltransferase 1: ACAA1.

[Reaction sequence 2]
1. Acyl-CoA + Acetyl-CoA => 3-Oxoacyl-CoA. Acyl-CoA + Acetyl-CoA <=> CoA + 3-Oxoacyl-CoA (R00391, EC 2.3.1.16). Catalysed by acetyl-CoA acyltransferase 2: ACAA2; acetyl-CoA acyltransferase: 100347496, HADHB.
2. 3-Oxoacyl-CoA => (3S)-3-Hydroxyacyl-CoA. (3S)-3-Hydroxyacyl-CoA + NAD+ <=> 3-Oxoacyl-CoA + NADH + H+ (R01778, EC 1.1.1.211, 1.1.1.35). Catalysed by 3-hydroxyacyl-CoA dehydrogenase: HADH; enoyl-CoA hydratase / long-chain 3-hydroxyacyl-CoA dehydrogenase: HADHA.
3. (3S)-3-Hydroxyacyl-CoA => trans-2,3-Dehydroacyl-CoA. (3S)-3-Hydroxyacyl-CoA <=> trans-2,3-Dehydroacyl-CoA + H2O (R02685, EC 4.2.1.17). Catalysed by enoyl-CoA hydratase: ECHS1; enoyl-CoA hydratase / long-chain 3-hydroxyacyl-CoA dehydrogenase: HADHA.
4. trans-2,3-Dehydroacyl-CoA => Acyl-CoA. Acyl-CoA + NADP+ <=> trans-2,3-Dehydroacyl-CoA + NADPH + H+ (R07162, EC 1.3.1.38). Catalysed by mitochondrial enoyl-[acyl-carrier protein] reductase / trans-2-enoyl-CoA reductase: MECR (100349933).
5. From the substrate of step 1: Butanoyl-CoA + Acetyl-CoA <=> 3-Oxohexanoyl-CoA. Reaction R01177 (ACAT2, ACAT1, ACAA2, 100347496, HADHB, ACAA1), as in step 24 of reaction sequence 1.
6. 3-Oxohexanoyl-CoA <=> (S)-Hydroxyhexanoyl-CoA. Reaction R04748 (HADH, EHHADH, HADHA), as in step 23 of reaction sequence 1.
7. (S)-Hydroxyhexanoyl-CoA <=> trans-Hex-2-enoyl-CoA. Reaction R04749 (ECHS1, EHHADH, HADHA), as in step 22 of reaction sequence 1.
8. trans-Hex-2-enoyl-CoA => Hexanoyl-CoA. trans-Hex-2-enoyl-CoA + NADPH + H+ <=> Hexanoyl-CoA + NADP+ (R06985, EC 1.3.1.38). Catalysed by mitochondrial enoyl-[acyl-carrier protein] reductase / trans-2-enoyl-CoA reductase: MECR.
9. Hexanoyl-CoA + Acetyl-CoA <=> 3-Oxooctanoyl-CoA. Reaction R04747 (ACAA2, 100347496, HADHB, ACAA1), as in step 20 of reaction sequence 1.
10. 3-Oxooctanoyl-CoA <=> (S)-3-Hydroxyoctanoyl-CoA. Reaction R04745 (HADH, EHHADH, HADHA), as in step 19 of reaction sequence 1.
11. (S)-3-Hydroxyoctanoyl-CoA <=> trans-Oct-2-enoyl-CoA. Reaction R04746 (ECHS1, EHHADH, HADHA), as in step 18 of reaction sequence 1.
12. trans-Oct-2-enoyl-CoA => Octanoyl-CoA. Octanoyl-CoA + NADP+ <=> trans-Oct-2-enoyl-CoA + NADPH + H+ (R03776, EC 1.3.1.38). Catalysed by mitochondrial enoyl-[acyl-carrier protein] reductase / trans-2-enoyl-CoA reductase: MECR.
13. Octanoyl-CoA + Acetyl-CoA <=> 3-Oxodecanoyl-CoA. Reaction R03778 (ACAA2, 100347496, HADHB, ACAA1), as in step 16 of reaction sequence 1.
14. 3-Oxodecanoyl-CoA <=> (S)-Hydroxydecanoyl-CoA. Reaction R04743 (HADH, EHHADH, HADHA), as in step 15 of reaction sequence 1.
15. (S)-Hydroxydecanoyl-CoA <=> trans-Dec-2-enoyl-CoA. Reaction R04744 (ECHS1, EHHADH, HADHA), as in step 14 of reaction sequence 1.
16. trans-Dec-2-enoyl-CoA => Decanoyl-CoA. Decanoyl-CoA + NADP+ <=> trans-Dec-2-enoyl-CoA + NADPH + H+ (R04753, EC 1.3.1.38). Catalysed by mitochondrial enoyl-[acyl-carrier protein] reductase / trans-2-enoyl-CoA reductase: MECR.
17. Decanoyl-CoA + Acetyl-CoA <=> 3-Oxododecanoyl-CoA. Reaction R04742 (ACAA2, 100347496, HADHB, ACAA1), as in step 12 of reaction sequence 1.
18. 3-Oxododecanoyl-CoA <=> (S)-3-Hydroxydodecanoyl-CoA. Reaction R04741 (HADH, EHHADH, HADHA), as in step 11 of reaction sequence 1.
19. (S)-3-Hydroxydodecanoyl-CoA <=> 2-trans-Dodecenoyl-CoA. Reaction R04170 (ECHS1, EHHADH, HADHA), as in step 10 of reaction sequence 1.
20. 2-trans-Dodecenoyl-CoA => Lauroyl-CoA. Lauroyl-CoA + NADP+ <=> 2-trans-Dodecenoyl-CoA + NADPH + H+ (R03856, EC 1.3.1.38). Catalysed by mitochondrial enoyl-[acyl-carrier protein] reductase / trans-2-enoyl-CoA reductase: MECR.
21. Lauroyl-CoA + Acetyl-CoA <=> 3-Oxotetradecanoyl-CoA. Reaction R03858 (ACAA2, 100347496, HADHB, ACAA1), as in step 8 of reaction sequence 1.
22. 3-Oxotetradecanoyl-CoA <=> (S)-3-Hydroxytetradecanoyl-CoA. Reaction R04739 (HADH, EHHADH, HADHA), as in step 7 of reaction sequence 1.
23. (S)-3-Hydroxytetradecanoyl-CoA <=> trans-Tetradec-2-enoyl-CoA. Reaction R04740 (ECHS1, EHHADH, HADHA), as in step 6 of reaction sequence 1.
24. trans-Tetradec-2-enoyl-CoA => Tetradecanoyl-CoA. Tetradecanoyl-CoA + NADP+ <=> trans-Tetradec-2-enoyl-CoA + NADPH + H+ (R03989, EC 1.3.1.38). Catalysed by mitochondrial enoyl-[acyl-carrier protein] reductase / trans-2-enoyl-CoA reductase: MECR.
25. Tetradecanoyl-CoA + Acetyl-CoA <=> 3-Oxopalmitoyl-CoA. Reaction R03991 (ACAA2, 100347496, HADHB, ACAA1), as in step 4 of reaction sequence 1.
26. 3-Oxopalmitoyl-CoA <=> (S)-3-Hydroxyhexadecanoyl-CoA. Reaction R04737 (HADH, EHHADH, HADHA), as in step 3 of reaction sequence 1.
27. (S)-3-Hydroxyhexadecanoyl-CoA <=> trans-Hexadec-2-enoyl-CoA. Reaction R04738 (ECHS1, EHHADH, HADHA), as in step 2 of reaction sequence 1.
28. trans-Hexadec-2-enoyl-CoA => Palmitoyl-CoA. Palmitoyl-CoA + NADP+ <=> trans-Hexadec-2-enoyl-CoA + NADPH + H+ (R01278, EC 1.3.1.38). Catalysed by mitochondrial enoyl-[acyl-carrier protein] reductase / trans-2-enoyl-CoA reductase: MECR.

[Reaction sequence 3]
1. (6Z,9Z,12Z,15Z,18Z,21Z)-Tetracosahexaenoyl-CoA => (2E,6Z,9Z,12Z,15Z,18Z,21Z)-Tetracosaheptaenoyl-CoA. (6Z,9Z,12Z,15Z,18Z,21Z)-Tetracosahexaenoyl-CoA + Oxygen <=> (2E,6Z,9Z,12Z,15Z,18Z,21Z)-Tetracosaheptaenoyl-CoA + Hydrogen peroxide (R07934, EC 1.3.3.6). Catalysed by acyl-CoA oxidase: ACOX1, ACOX3.
2. (2E,6Z,9Z,12Z,15Z,18Z,21Z)-Tetracosaheptaenoyl-CoA => (3R,6Z,9Z,12Z,15Z,18Z,21Z)-3-Hydroxytetracosahexaenoyl-CoA. (3R,6Z,9Z,12Z,15Z,18Z,21Z)-3-Hydroxytetracosahexaenoyl-CoA <=> (2E,6Z,9Z,12Z,15Z,18Z,21Z)-Tetracosaheptaenoyl-CoA + H2O (R07935, EC 4.2.1.119). Catalysed by (3R)-3-hydroxyacyl-CoA dehydrogenase / 3a,7a,12a-trihydroxy-5b-cholest-24-enoyl-CoA hydratase / enoyl-CoA hydratase 2: HSD17B4 (100346781).
3. (3R,6Z,9Z,12Z,15Z,18Z,21Z)-3-Hydroxytetracosahexaenoyl-CoA => (6Z,9Z,12Z,15Z,18Z,21Z)-3-Oxotetracosahexaenoyl-CoA. (3R,6Z,9Z,12Z,15Z,18Z,21Z)-3-Hydroxytetracosahexaenoyl-CoA + NAD+ <=> (6Z,9Z,12Z,15Z,18Z,21Z)-3-Oxotetracosahexaenoyl-CoA + NADH + H+ (R07936, EC 1.1.1.-). Catalysed by (3R)-3-hydroxyacyl-CoA dehydrogenase / 3a,7a,12a-trihydroxy-5b-cholest-24-enoyl-CoA hydratase / enoyl-CoA hydratase 2: HSD17B4.
4. (6Z,9Z,12Z,15Z,18Z,21Z)-3-Oxotetracosahexaenoyl-CoA => (4Z,7Z,10Z,13Z,16Z,19Z)-Docosahexaenoyl-CoA. (4Z,7Z,10Z,13Z,16Z,19Z)-Docosahexaenoyl-CoA + Acetyl-CoA <=> CoA + (6Z,9Z,12Z,15Z,18Z,21Z)-3-Oxotetracosahexaenoyl-CoA (R07937, EC 2.3.1.16, 2.3.1.176). Catalysed by acetyl-CoA acyltransferase 1: ACAA1; sterol carrier protein 2: SCP2 (100008683).
5. New starting compound: (6Z,9Z,12Z,15Z,18Z)-Tetracosapentaenoyl-CoA => (2E,6Z,9Z,12Z,15Z,18Z)-Tetracosahexaenoyl-CoA. (6Z,9Z,12Z,15Z,18Z)-Tetracosapentaenoyl-CoA + Oxygen <=> (2E,6Z,9Z,12Z,15Z,18Z)-Tetracosahexaenoyl-CoA + Hydrogen peroxide (R07950, EC 1.3.3.6). Catalysed by acyl-CoA oxidase: ACOX1, ACOX3.
6. (2E,6Z,9Z,12Z,15Z,18Z)-Tetracosahexaenoyl-CoA => (3R,6Z,9Z,12Z,15Z,18Z)-3-Hydroxytetracosapentaenoyl-CoA. (3R,6Z,9Z,12Z,15Z,18Z)-3-Hydroxytetracosapentaenoyl-CoA <=> (2E,6Z,9Z,12Z,15Z,18Z)-Tetracosahexaenoyl-CoA + H2O (R07951, EC 4.2.1.119). Catalysed by (3R)-3-hydroxyacyl-CoA dehydrogenase / 3a,7a,12a-trihydroxy-5b-cholest-24-enoyl-CoA hydratase / enoyl-CoA hydratase 2: HSD17B4.
7. (3R,6Z,9Z,12Z,15Z,18Z)-3-Hydroxytetracosapentaenoyl-CoA => (6Z,9Z,12Z,15Z,18Z)-3-Oxotetracosapentaenoyl-CoA. (3R,6Z,9Z,12Z,15Z,18Z)-3-Hydroxytetracosapentaenoyl-CoA + NAD+ <=> (6Z,9Z,12Z,15Z,18Z)-3-Oxotetracosapentaenoyl-CoA + NADH + H+ (R07952, EC 1.1.1.-). Catalysed by (3R)-3-hydroxyacyl-CoA dehydrogenase / 3a,7a,12a-trihydroxy-5b-cholest-24-enoyl-CoA hydratase / enoyl-CoA hydratase 2: HSD17B4.
8. (6Z,9Z,12Z,15Z,18Z)-3-Oxotetracosapentaenoyl-CoA => (4Z,7Z,10Z,13Z,16Z)-Docosapentaenoyl-CoA. (4Z,7Z,10Z,13Z,16Z)-Docosapentaenoyl-CoA + Acetyl-CoA <=> CoA + (6Z,9Z,12Z,15Z,18Z)-3-Oxotetracosapentaenoyl-CoA (R07953, EC 2.3.1.16, 2.3.1.176). Catalysed by acetyl-CoA acyltransferase 1: ACAA1; sterol carrier protein 2: SCP2.

[Reaction sequence 4 (genes listed for only part of it)]
1. Acetyl-CoA => Malonyl-CoA. ATP + Acetyl-CoA + HCO3- <=> ADP + Orthophosphate + Malonyl-CoA (R00742, EC 6.4.1.2). Catalysed by acetyl-CoA carboxylase / biotin carboxylase 1: ACACA (100355970).
2. Malonyl-CoA => Malonyl-[acyl-carrier protein]. Malonyl-CoA + Acyl-carrier protein <=> CoA + Malonyl-[acyl-carrier protein] (R01626, EC 2.3.1.39). Catalysed by [acyl-carrier-protein] S-malonyltransferase: MCAT (100339203).
3. From the substrate of step 1: Acetyl-CoA => Acetyl-[acyl-carrier protein]. Reaction R01624. No gene is listed for this step.
4. Acetyl-[acyl-carrier protein] + Malonyl-[acyl-carrier protein] => Acetoacetyl-[acp]. Acetyl-[acyl-carrier protein] + Malonyl-[acyl-carrier protein] <=> Acetoacetyl-[acp] + CO2 + Acyl-carrier protein (R04355, EC 2.3.1.179). Catalysed by 3-oxoacyl-[acyl-carrier-protein] synthase II: OXSM (100338502).

[Further reactions]
  Acetoacetyl-[acp] => (3R)-3-Hydroxybutanoyl-[acyl-carrier protein]. (3R)-3-Hydroxybutanoyl-[acyl-carrier protein] + NADP+ <=> Acetoacetyl-[acp] + NADPH + H+ (R04533, EC 1.1.1.-). Catalysed by carbonyl reductase 4 / 3-oxoacyl-[acyl-carrier protein] reductase beta subunit: CBR4 (100346176).
  (3R)-3-Hydroxybutanoyl-[acyl-carrier protein] => But-2-enoyl-[acyl-carrier protein]. (3R)-3-Hydroxybutanoyl-[acyl-carrier protein] <=> But-2-enoyl-[acyl-carrier protein] + H2O (R04428, EC 4.2.1.-). Catalysed by 3-hydroxyacyl-thioester dehydratase, animal type: HTD2 (100356042).
  But-2-enoyl-[acyl-carrier protein] => Butyryl-[acp]. Butyryl-[acp] + NADP+ <=> But-2-enoyl-[acyl-carrier protein] + NADPH + H+ (R04430, EC 1.3.1.-). Catalysed by mitochondrial enoyl-[acyl-carrier protein] reductase / trans-2-enoyl-CoA reductase: MECR.
  Butyryl-[acp] + Malonyl-[acyl-carrier protein] => 3-Oxohexanoyl-[acp]. Butyryl-[acp] + Malonyl-[acyl-carrier protein] <=> 3-Oxohexanoyl-[acp] + CO2 + Acyl-carrier protein (R04952, EC 2.3.1.179). Catalysed by 3-oxoacyl-[acyl-carrier-protein] synthase II: OXSM.
  3-Oxohexanoyl-[acp] => (3R)-3-Hydroxyhexanoyl-[acyl-carrier protein]. (3R)-3-Hydroxyhexanoyl-[acyl-carrier protein] + NADP+ <=> 3-Oxohexanoyl-[acp] + NADPH + H+ (R04953, EC 1.1.1.-). Catalysed by carbonyl reductase 4 / 3-oxoacyl-[acyl-carrier protein] reductase beta subunit: CBR4.
  (3R)-3-Hydroxyhexanoyl-[acyl-carrier protein] => trans-Hex-2-enoyl-[acp]. (3R)-3-Hydroxyhexanoyl-[acyl-carrier protein] <=> trans-Hex-2-enoyl-[acp] + H2O (R04954, EC 4.2.1.-). Catalysed by 3-hydroxyacyl-thioester dehydratase, animal type: HTD2.
  trans-Hex-2-enoyl-[acp] => Hexanoyl-[acp]. Hexanoyl-[acp] + NADP+ <=> trans-Hex-2-enoyl-[acp] + NADPH + H+ (R04956, EC 1.3.1.-). Catalysed by mitochondrial enoyl-[acyl-carrier protein] reductase / trans-2-enoyl-CoA reductase: MECR.
  Hexanoyl-[acp] + Malonyl-[acyl-carrier protein] => 3-Oxooctanoyl-[acp]. Hexanoyl-[acp] + Malonyl-[acyl-carrier protein] <=> 3-Oxooctanoyl-[acp] + CO2 + Acyl-carrier protein (R04957, EC 2.3.1.179). Catalysed by 3-oxoacyl-[acyl-carrier-protein] synthase II: OXSM.
  3-Oxooctanoyl-[acp] => (3R)-3-Hydroxyoctanoyl-[acyl-carrier protein]. (3R)-3-Hydroxyoctanoyl-[acyl-carrier protein] + NADP+ <=> 3-Oxooctanoyl-[acp] + NADPH + H+ (R04536, EC 1.1.1.-). Catalysed by carbonyl reductase 4 / 3-oxoacyl-[acyl-carrier protein] reductase beta subunit: CBR4.
  (3R)-3-Hydroxyoctanoyl-[acyl-carrier protein] => trans-Oct-2-enoyl-[acp]. (3R)-3-Hydroxyoctanoyl-[acyl-carrier protein] <=> trans-Oct-2-enoyl-[acp] + H2O (R04537, EC 4.2.1.-). Catalysed by 3-hydroxyacyl-thioester dehydratase, animal type: HTD2.
  trans-Oct-2-enoyl-[acp] => Octanoyl-[acp]. Octanoyl-[acp] + NADP+ <=> trans-Oct-2-enoyl-[acp] + NADPH + H+ (R04959, EC 1.3.1.-). Catalysed by mitochondrial enoyl-[acyl-carrier protein] reductase / trans-2-enoyl-CoA reductase: MECR.
  Octanoyl-[acp] + Malonyl-[acyl-carrier protein] => 3-Oxodecanoyl-[acp]. Octanoyl-[acp] + Malonyl-[acyl-carrier protein] <=> 3-Oxodecanoyl-[acp] + CO2 + Acyl-carrier protein (R04960, EC 2.3.1.179). Catalysed by 3-oxoacyl-[acyl-carrier-protein] synthase II: OXSM.
  3-Oxodecanoyl-[acp] => (3R)-3-Hydroxydecanoyl-[acyl-carrier protein]. (3R)-3-Hydroxydecanoyl-[acyl-carrier protein] + NADP+ <=> 3-Oxodecanoyl-[acp] + NADPH (R04534, EC 1.1.1.-). Catalysed by carbonyl reductase 4 / 3-oxoacyl-[acyl-carrier protein] reductase beta subunit: CBR4.
  (3R)-3-Hydroxydecanoyl-[acyl-carrier protein] => trans-Dec-2-enoyl-[acp]. (3R)-3-Hydroxydecanoyl-[acyl-carrier protein] <=> trans-Dec-2-enoyl-[acp] + H2O (R04535, EC 4.2.1.-). Catalysed by 3-hydroxyacyl-thioester dehydratase, animal type: HTD2.
  trans-Dec-2-enoyl-[acp] => Decanoyl-[acp]. Decanoyl-[acp] + NADP+ <=> trans-Dec-2-enoyl-[acp] + NADPH + H+ (R04962, EC 1.3.1.-). Catalysed by mitochondrial enoyl-[acyl-carrier protein] reductase / trans-2-enoyl-CoA reductase: MECR.
  Decanoyl-[acp] + Malonyl-[acyl-carrier protein] => 3-Oxododecanoyl-[acp]. Decanoyl-[acp] + Malonyl-[acyl-carrier protein] <=> 3-Oxododecanoyl-[acp] + CO2 + Acyl-carrier protein (R04963, EC 2.3.1.179). Catalysed by 3-oxoacyl-[acyl-carrier-protein] synthase II: OXSM.
  3-Oxododecanoyl-[acp] => (3R)-3-Hydroxydodecanoyl-[acyl-carrier protein]. (3R)-3-Hydroxydodecanoyl-[acyl-carrier protein] + NADP+ <=> 3-Oxododecanoyl-[acp] + NADPH + H+ (R04964, EC 1.1.1.-). Catalysed by carbonyl reductase 4 / 3-oxoacyl-[acyl-carrier protein] reductase beta subunit: CBR4.
  (3R)-3-Hydroxydodecanoyl-[acyl-carrier protein] => trans-Dodec-2-enoyl-[acp]. (3R)-3-Hydroxydodecanoyl-[acyl-carrier protein] <=> trans-Dodec-2-enoyl-[acp] + H2O (R04965, EC 4.2.1.-). Catalysed by 3-hydroxyacyl-thioester dehydratase, animal type: HTD2.
  trans-Dodec-2-enoyl-[acp] => Dodecanoyl-[acyl-carrier protein]. Dodecanoyl-[acyl-carrier protein] + NADP+ <=> trans-Dodec-2-enoyl-[acp] + NADPH + H+ (R04725, EC 1.3.1.-). Catalysed by mitochondrial enoyl-[acyl-carrier protein] reductase / trans-2-enoyl-CoA reductase: MECR.
  Dodecanoyl-[acyl-carrier protein] + Malonyl-[acyl-carrier protein] => 3-Oxotetradecanoyl-[acp]. Dodecanoyl-[acyl-carrier protein] + Malonyl-[acyl-carrier protein] <=> 3-Oxotetradecanoyl-[acp] + CO2 + Acyl-carrier protein (R04726, EC 2.3.1.179). Catalysed by 3-oxoacyl-[acyl-carrier-protein] synthase II: OXSM.
  3-Oxotetradecanoyl-[acp] => (3R)-3-Hydroxytetradecanoyl-[acyl-carrier protein]. (3R)-3-Hydroxytetradecanoyl-[acyl-carrier protein] + NADP+ <=> 3-Oxotetradecanoyl-[acp] + NADPH + H+ (R04566, EC 1.1.1.-). Catalysed by carbonyl reductase 4 / 3-oxoacyl-[acyl-carrier protein] reductase beta subunit: CBR4.
  (3R)-3-Hydroxytetradecanoyl-[acyl-carrier protein] => trans-Tetradec-2-enoyl-[acp]. (3R)-3-Hydroxytetradecanoyl-[acyl-carrier protein] <=> trans-Tetradec-2-enoyl-[acp] + H2O (R04568, EC 4.2.1.-). Catalysed by 3-hydroxyacyl-thioester dehydratase, animal type: HTD2.
  trans-Tetradec-2-enoyl-[acp] => Tetradecanoyl-[acp]. Tetradecanoyl-[acp] + NADP+ <=> trans-Tetradec-2-enoyl-[acp] + NADPH + H+ (R04967, EC 1.3.1.-). Catalysed by mitochondrial enoyl-[acyl-carrier protein] reductase / trans-2-enoyl-CoA reductase: MECR.
  Tetradecanoyl-[acp] + Malonyl-[acyl-carrier protein] => 3-Oxohexadecanoyl-[acp]. Tetradecanoyl-[acp] + Malonyl-[acyl-carrier protein] <=> 3-Oxohexadecanoyl-[acp] + CO2 + Acyl-carrier protein (R04968, EC 2.3.1.179). Catalysed by 3-oxoacyl-[acyl-carrier-protein] synthase II: OXSM.
  3-Oxohexadecanoyl-[acp] => (3R)-3-Hydroxypalmitoyl-[acyl-carrier protein]. (3R)-3-Hydroxypalmitoyl-[acyl-carrier protein] + NADP+ <=> 3-Oxohexadecanoyl-[acp] + NADPH + H+ (R04543, EC 1.1.1.-). Catalysed by carbonyl reductase 4 / 3-oxoacyl-[acyl-carrier protein] reductase beta subunit: CBR4.
  (3R)-3-Hydroxypalmitoyl-[acyl-carrier protein] => trans-Hexadec-2-enoyl-[acp]. (3R)-3-Hydroxypalmitoyl-[acyl-carrier protein] <=> trans-Hexadec-2-enoyl-[acp] + H2O (R04544, EC 4.2.1.-). Catalysed by 3-hydroxyacyl-thioester dehydratase, animal type: HTD2.
  trans-Hexadec-2-enoyl-[acp] => Hexadecanoyl-[acp]. Hexadecanoyl-[acp] + NADP+ <=> trans-Hexadec-2-enoyl-[acp] + NADPH + H+ (R04970, EC 1.3.1.-). Catalysed by mitochondrial enoyl-[acyl-carrier protein] reductase / trans-2-enoyl-CoA reductase: MECR.
  Hexadecanoic acid => Palmitoyl-CoA. ATP + Hexadecanoic acid + CoA <=> AMP + Palmitoyl-CoA + Diphosphate (R01280, EC 6.2.1.3). Catalysed by long-chain-fatty-acid---CoA ligase: ACSL6 (100328719), ACSL4 (100342485), ACSL5 (100344347), ACSL1 (100354503), ACSL3 (100358351), 127486972; long-chain-fatty-acid---CoA ligase: ACSBG1 (100338354), ACSBG2 (100350310).
  Hexadecanoyl-[acp] => 3-Oxostearoyl-[acp]. Hexadecanoyl-[acp] + Malonyl-[acyl-carrier protein] <=> 3-Oxostearoyl-[acp] + Acyl-carrier protein + CO2 (R07762, EC 2.3.1.179, 2.3.1.199). Catalysed by 3-oxoacyl-[acyl-carrier-protein] synthase II: OXSM; elongation of very long chain fatty acids protein 6: ELOVL6 (100358451).
  Palmitoyl-CoA => Hexadecanoic acid. Palmitoyl-CoA + H2O <=> CoA + Hexadecanoic acid (R01274, EC 3.1.2.22). Catalysed by palmitoyl-protein thioesterase: PPT1 (100339827), PPT2 (100358167), 127488902.
  Palmitoyl-CoA => 3-Oxostearoyl-CoA. Malonyl-CoA + Palmitoyl-CoA <=> 3-Oxostearoyl-CoA + CoA + CO2 (R07758, EC 2.3.1.199). Catalysed by elongation of very long chain fatty acids protein 6: ELOVL6.
  3-Oxostearoyl-CoA => 3-Hydroxyoctadecanoyl-CoA. 3-Oxostearoyl-CoA + NADPH + H+ <=> 3-Hydroxyoctadecanoyl-CoA + NADP+ (R07759, EC 1.1.1.330). Catalysed by 17beta-estradiol 17-dehydrogenase / very-long-chain 3-oxoacyl-CoA reductase: HSD17B12 (100346603), 103347152.
  3-Hydroxyoctadecanoyl-CoA => (2E)-Octadecenoyl-CoA. 3-Hydroxyoctadecanoyl-CoA <=> (2E)-Octadecenoyl-CoA + H2O (R07760, EC 4.2.1.134). Catalysed by very-long-chain (3R)-3-hydroxyacyl-CoA dehydratase: HACD3 (100339262), HACD4 (100343182), HACD1 (100346386), HACD2 (100352022).
  (2E)-Octadecenoyl-CoA => Stearoyl-CoA. (2E)-Octadecenoyl-CoA + NADPH + H+ <=> Stearoyl-CoA + NADP+ (R07761, EC 1.3.1.93). Catalysed by very-long-chain enoyl-CoA reductase: TECR (103346023).
  Links Stearoyl-CoA and Oleoyl-CoA. Stearoyl-CoA + 2 Ferrocytochrome b5 + Oxygen + 2 H+ <=> Oleoyl-CoA + 2 Ferricytochrome b5 + 2 H2O (R02222, EC 1.14.19.1). Catalysed by stearoyl-CoA desaturase (Delta-9 desaturase): SCD5 (100344498), 100346046, 100346306, 100346561, 100357419, 103347610.
  Linoleoyl-CoA => gamma-Linolenoyl-CoA. Linoleoyl-CoA + 2 Ferrocytochrome b5 + Oxygen + 2 H+ <=> gamma-Linolenoyl-CoA + 2 Ferricytochrome b5 + 2 H2O (R03814, EC 1.14.19.3). Catalysed by acyl-CoA 6-desaturase (Delta-6 desaturase): FADS2 (100352712).
  (9Z,12Z,15Z)-Octadecatrienoyl-CoA => (6Z,9Z,12Z,15Z)-Octadecatetraenoyl-CoA. (9Z,12Z,15Z)-Octadecatrienoyl-CoA + 2 Ferrocytochrome b5 + Oxygen + 2 H+ <=> (6Z,9Z,12Z,15Z)-Octadecatetraenoyl-CoA + 2 Ferricytochrome b5 + 2 H2O (R07933, EC 1.14.19.3). Catalysed by acyl-CoA 6-desaturase (Delta-6 desaturase): FADS2.
  Oleoyl-CoA => (6Z,9Z)-Octadecadienoyl-CoA. Oleoyl-CoA + 2 Ferrocytochrome b5 + Oxygen + 2 H+ <=> (6Z,9Z)-Octadecadienoyl-CoA + 2 Ferricytochrome b5 + 2 H2O (R12167, EC 1.14.19.3). Catalysed by acyl-CoA 6-desaturase (Delta-6 desaturase): FADS2.
  L-Palmitoylcarnitine => Palmitoyl-CoA. Palmitoyl-CoA + L-Carnitine <=> CoA + L-Palmitoylcarnitine (R01923, EC 2.3.1.21). Catalysed by carnitine O-palmitoyltransferase 1, liver isoform: 100350311, 100350716, 103346593; carnitine O-palmitoyltransferase 2: CPT2 (100346210); carnitine O-palmitoyltransferase 1, muscle isoform: CPT1B (100353138); carnitine O-palmitoyltransferase 1, brain isoform: CPT1C (100341327).
  (9Z,12Z,15Z,18Z,21Z)-Tetracosapentaenoyl-CoA => (6Z,9Z,12Z,15Z,18Z,21Z)-Tetracosahexaenoyl-CoA. (9Z,12Z,15Z,18Z,21Z)-Tetracosapentaenoyl-CoA + 2 Ferrocytochrome b5 + Oxygen + 2 H+ <=> (6Z,9Z,12Z,15Z,18Z,21Z)-Tetracosahexaenoyl-CoA + 2 Ferricytochrome b5 + 2 H2O (R11110, EC 1.14.19.3). Catalysed by acyl-CoA 6-desaturase (Delta-6 desaturase): FADS2.
  (9Z,12Z,15Z,18Z)-Tetracosatetraenoyl-CoA => (6Z,9Z,12Z,15Z,18Z)-Tetracosapentaenoyl-CoA. (9Z,12Z,15Z,18Z)-Tetracosatetraenoyl-CoA + 2 Ferrocytochrome b5 + Oxygen + 2 H+ <=> (6Z,9Z,12Z,15Z,18Z)-Tetracosapentaenoyl-CoA + 2 Ferricytochrome b5 + 2 H2O (R11111, EC 1.14.19.3). Catalysed by acyl-CoA 6-desaturase (Delta-6 desaturase): FADS2.
  Icosenoyl-CoA => (8Z,11Z)-Icosadienoyl-CoA. Icosenoyl-CoA + 2 Ferrocytochrome b5 + Oxygen + 2 H+ <=> (8Z,11Z)-Icosadienoyl-CoA + 2 Ferricytochrome b5 + 2 H2O (R12168, EC 1.14.19.3). Catalysed by acyl-CoA 6-desaturase (Delta-6 desaturase): FADS2.
  (8Z,11Z)-Icosadienoyl-CoA => (5Z,8Z,11Z)-Icosatrienoyl-CoA. (8Z,11Z)-Icosadienoyl-CoA + 2 Ferrocytochrome b5 + Oxygen + 2 H+ <=> (5Z,8Z,11Z)-Icosatrienoyl-CoA + 2 Ferricytochrome b5 + 2 H2O (R12169, EC 1.14.19.44). Catalysed by acyl-CoA (8-3)-desaturase (Delta-5 desaturase): FADS1 (100342403).
  (11Z,14Z,17Z)-Icosatrienoyl-CoA => (8Z,11Z,14Z,17Z)-Icosatetraenoyl-CoA. (11Z,14Z,17Z)-Icosatrienoyl-CoA + 2 Ferrocytochrome b5 + Oxygen + 2 H+ <=> (8Z,11Z,14Z,17Z)-Icosatetraenoyl-CoA + 2 Ferricytochrome b5 + 2 H2O (R12170, EC 1.14.19.3). Catalysed by acyl-CoA 6-desaturase (Delta-6 desaturase): FADS2.
  (8Z,11Z,14Z,17Z)-Icosatetraenoyl-CoA => (5Z,8Z,11Z,14Z,17Z)-Icosapentaenoyl-CoA. (8Z,11Z,14Z,17Z)-Icosatetraenoyl-CoA + 2 Ferrocytochrome b5 + Oxygen + 2 H+ <=> (5Z,8Z,11Z,14Z,17Z)-Icosapentaenoyl-CoA + 2 Ferricytochrome b5 + 2 H2O (R11060, EC 1.14.19.44). Catalysed by acyl-CoA (8-3)-desaturase (Delta-5 desaturase): FADS1.
  (11Z,14Z)-Icosadienoyl-CoA => 8,11,14-Eicosatrienoyl-CoA. (11Z,14Z)-Icosadienoyl-CoA + 2 Ferrocytochrome b5 + Oxygen + 2 H+ <=> 8,11,14-Eicosatrienoyl-CoA + 2 Ferricytochrome b5 + 2 H2O (R12171, EC 1.14.19.3). Catalysed by acyl-CoA 6-desaturase (Delta-6 desaturase): FADS2.
  8,11,14-Eicosatrienoyl-CoA => Arachidonyl-CoA. 8,11,14-Eicosatrienoyl-CoA + 2 Ferrocytochrome b5 + Oxygen + 2 H+ <=> Arachidonyl-CoA + 2 Ferricytochrome b5 + 2 H2O (R11059, EC 1.14.19.44). Catalysed by acyl-CoA (8-3)-desaturase (Delta-5 desaturase): FADS1.
  Malonate => Malonyl-CoA. ATP + Malonate + CoA <=> AMP + Diphosphate + Malonyl-CoA (R12300, EC 6.2.1.76, 6.2.1.-). Catalysed by malonyl-CoA/methylmalonyl-CoA synthetase: 100344547.

[Other genes on the map]
  ELOVL2 (100358530): ELOVL fatty acid elongase 2 [K10205; EC 2.3.1.199]
  ELOVL5 (100342638): ELOVL fatty acid elongase 5 [K10244; EC 2.3.1.199]
  ELOVL1 (100350176): ELOVL fatty acid elongase 1 [K10247; EC 2.3.1.199]
  ELOVL3 (100344001): ELOVL fatty acid elongase 3 [K10248; EC 2.3.1.199]
  ELOVL4 (100353429): ELOVL fatty acid elongase 4 [K10249; EC 2.3.1.199]
  ELOVL7 (100352767): ELOVL fatty acid elongase 7 [K10250; EC 2.3.1.199]
  HSD17B8 (100353430): hydroxysteroid 17-beta dehydrogenase 8 [K13370; EC 1.1.1.62, 1.1.1.239]

This pathway is Fatty acid metabolism - Oryctolagus cuniculus (rabbit).
KEGG pathway ocu01212
Class: Pathway map

[Modules complete in this genome]
  beta-Oxidation, acyl-CoA synthesis (M00086)
  Fatty acid elongation in endoplasmic reticulum (M00415)
  Fatty acid elongation in mitochondria (M00085)
  beta-Oxidation (M00087)
  beta-Oxidation, peroxisome, VLCFA (M00861)
  Fatty acid biosynthesis in mitochondria, animals (M00873)

[Related pathways]
  Citrate cycle (TCA cycle)
